One subsystem of KBase model GCF_000230275.1, a genome-scale metabolic model of Acidaminococcus intestini RyC-MR95: 8 reactions and 5 genes.
The model file names no subsystems; reactions are grouped by the subsystem or pathway that their identifiers have in BiGG, VMH, KEGG or MetaCyc, so a group may be only a fragment of its pathway.

reaction | equation | compartment | EC | gene rule | PMID
5-methyltetrahydrofolate:NADP+ oxidoreductase | NADP + 5-Methyltetrahydrofolate <=> NADPH + H+ + 5-10-Methylenetetrahydrofolate | cytosol | 1.5.1.20 | ACIN_RS10870 | -
5,10-methylenetetrahydrofolate:NADP+ oxidoreductase | NADP + 5-10-Methylenetetrahydrofolate <=> NADPH + 5-10-Methenyltetrahydrofolate | cytosol | 1.5.1.5 | ACIN_RS01015 | -
5,10-Methenyltetrahydrofolate 5-hydrolase(decyclizing) | H2O + 5-10-Methenyltetrahydrofolate <=> H+ + 10-Formyltetrahydrofolate | cytosol | 3.5.4.9 | ACIN_RS01335 or ACIN_RS01015 | -
Formate:tetrahydrofolate ligase (ADP-forming) | ATP + Formate + Tetrahydrofolate <=> ADP + Phosphate + 10-Formyltetrahydrofolate | cytosol | 6.3.4.3 | ACIN_RS01335 | -
5-Formiminotetrahydrofolate ammonia-lyase (cyclizing) | NH3 + 5-10-Methenyltetrahydrofolate => 2 H+ + 5-Formiminotetrahydrofolate | cytosol | 4.3.1.4 | ACIN_RS01340 | -
5-methyltetrahydrofolate:NAD+ oxidoreductase | NAD + 5-Methyltetrahydrofolate <=> NADH + H+ + 5-10-Methylenetetrahydrofolate | cytosol | 1.5.1.20 | ACIN_RS10870 | -
5-Formyltetrahydrofolate cyclo-ligase (ADP-forming) | ATP + 5-Formyltetrahydrofolate => ADP + Phosphate + 5-10-Methenyltetrahydrofolate | cytosol | 6.3.3.2 | ACIN_RS03625 | -
5,6,7,8-Tetrahydrofolate:NADP+ oxidoreductase | NADPH + H+ + Dihydrofolate => NADP + Tetrahydrofolate | cytosol | 1.5.1.3 | - | -

Genes: ACIN_RS10870, ACIN_RS01015, ACIN_RS01335, ACIN_RS01340, ACIN_RS03625

Subsystem: One carbon pool by folate